Tyrosine Biosynthesis (PW327517)

Organism: Afipia birgiae 34632
Category: Metabolic
Propagated by homology from PW000806

Description
Tyrosine is one of the amino acid used in protein synthesis. The tyrosine biosynthesis pathways is connected with the chorismate biosynthesis pathway. Chorismate biosynthesis produce the chorismate, which can further be converted to prephenate by T-protein. Combined with cofactor, NAD, prephenate has been further converted to 4-Hydroxyphenylpyruvic acid by T-protein with generated NADH and carbon dioxide. Tyrosine aminotransferase catalyzes 4-Hydroxyphenylpyruvic acid to tyrosine, and also converts glutamic acid to oxoglutaric acid. Tyrosine will be further catalyzed into various molecules such as 2-iminoacetate, p-Cresol, 5'Deoxyadenosine and L-Methionine; or it will be exported from cell via the lysine exporter.